Thiamine metabolism in Saccharomyces cerevisiae S288C
Subsystem of The Consensus Genome-Scale Metabolic Model of Yeast (hongzhonglu/digital_cell_course), a genome-scale metabolic model of Saccharomyces cerevisiae S288C. It holds 11 reactions and 7 genes.

1. thiamin diphosphatase, EC 3.1.3.2
   2 H2O + TDP => H+ + 2 phosphate + thiamine  (extracellular)
   Genes: PHO3
   Note: MetaNetX ID curated (PR #220)

2. thiamin phosphatase, EC 3.1.3.2
   H2O + TMP => phosphate + thiamine  (extracellular)
   Genes: PHO3

3. 4-amino-5-hydroxymethyl-2-methylpyrimidine synthetase
   5'-phosphoribosyl-5-aminoimidazole => 4-amino-5-hydroxymethyl-2-methylpyrimidine + glycolaldehyde + H+ + phosphate  (cytoplasm)
   Genes: THI5
   Note: model.S(601,2491) curated (PR #222)

4. hydroxymethylpyrimidine kinase (ATP), EC 2.7.1.49, 2.7.4.7
   4-amino-5-hydroxymethyl-2-methylpyrimidine + ATP => 4-amino-2-methyl-5-phosphomethylpyrimidine + ADP + H+  (cytoplasm)
   Genes: THI20 or THI21 or THI22

5. phosphomethylpyrimidine kinase, EC 2.7.1.49, 2.7.4.7
   4-amino-2-methyl-5-phosphomethylpyrimidine + ATP => 4-amino-2-methyl-5-diphosphomethylpyrimidine + ADP  (cytoplasm)
   Genes: THI20 or THI21 or THI22
   Evidence: PMID 10383756

6. thiamine-phosphate diphosphorylase, EC 2.5.1.3, 2.7.1.50
   4-amino-2-methyl-5-diphosphomethylpyrimidine + 4-methyl-5-(2-phosphonooxyethyl)thiazole + H+ => diphosphate + TMP  (cytoplasm)
   Genes: THI6

7. thiamine-phosphate kinase
   ATP + TMP => ADP + TDP  (cytoplasm)

8. thiaminase
   H2O + thiamine => 4-amino-5-hydroxymethyl-2-methylpyrimidine + 5-(2-hydroxyethyl)-4-methylthiazole + H+  (cytoplasm)

9. thiazole phosphate synthesis (ribose 5-phosphate)
   H+ + L-cysteine + L-glycine + O-acetyl-L-homoserine + ribose-5-phosphate => 4-methyl-5-(2-phosphonooxyethyl)thiazole + acetate + ammonium + CO2 + gamma-aminobutyrate + 3 H2O + pyruvate  (cytoplasm)

10. thiazole phosphate synthesis (xylulose 5-phosphate)
   D-xylulose 5-phosphate + H+ + L-cysteine + L-glycine + O-acetyl-L-homoserine => 4-methyl-5-(2-phosphonooxyethyl)thiazole + acetate + ammonium + CO2 + gamma-aminobutyrate + 3 H2O + pyruvate  (cytoplasm)

11. farnesyl diphosphatase, EC 3.1.7.6
   farnesyl diphosphate + H2O => diphosphate + farnesol  (cytoplasm)
   Genes: PHO8
   Note: New rxns from databases curation (PR #304)